One subsystem of 2702.505 (emmamglass/bacterialvaginosis_interactions), a genome-scale metabolic model of Gardnerella vaginalis: 9 reactions and 6 genes.
The model file names no subsystems; reactions are grouped by the subsystem or pathway that their identifiers have in BiGG, VMH, KEGG or MetaCyc, so a group may be only a fragment of its pathway.
The model names genes by KEGG entries, such as gvh:HMPREF9231_0431. These are probably homologs, not this organism's own genes.

- Mevalonic acid + 2 NAD + CoA <=> HMG-CoA + 2 NADH + 2 H+ in the cytosol. Hydroxymethylglutaryl-Coa Reductase (EC 1.1.1.88), encoded by gvh:HMPREF9231_0431.
- 1-Hydroxy-2-methyl-2-butenyl 4-diphosphate + NADH + H+ => H2O + NAD + DMAPP in the cytosol. (E)-4-hydroxy-3-methylbut-2-en-1-yl diphosphate reductase (EC 1.17.1.2), encoded by mtho:MOTHE_c13140.
- DMAPP + Isopentenyldiphosphate => PPi + H+ + Geranyldiphosphate in the cytosol. (2E,6E)-farnesyl diphosphate synthetase (EC 2.5.1.1), encoded by gvg:HMPREF0421_20604.
- Isopentenyldiphosphate + Geranyldiphosphate => Farnesyldiphosphate + PPi + H+ in the cytosol. (2E,6E)-farnesyl diphosphate synthase (EC 2.5.1.10), encoded by gvg:HMPREF0421_20604.
- Isopentenyldiphosphate + Farnesyldiphosphate => Geranylgeranyl diphosphate + PPi + H+ in the cytosol. Trans,Trans-Farnesyl-Diphosphate:Isopentenyl-Diphosphate Farnesyltranstransferase (EC 2.5.1.29), encoded by gvg:HMPREF0421_20604.
- Isopentenyldiphosphate <=> DMAPP in the cytosol. Isopentenylpyrophosphate Isomerase (EC 5.3.3.2), encoded by gvg:HMPREF0421_21151.
- NADPH + H+ + 1-Hydroxy-2-methyl-2-butenyl 4-diphosphate => H2O + NADP + Isopentenyldiphosphate in the cytosol. (E)-4-hydroxy-3-methylbut-2-en-1-yl diphosphate reductase (EC 1.17.1.2), encoded by mtho:MOTHE_c13140.
- trans,trans,cis-Geranylgeranyl diphosphate + 7 Isopentenyldiphosphate => 7 PPi + 7 H+ + Bactoprenyl diphosphate in the cytosol. Di-Trans,Poly-Cis-Decaprenyl-Diphosphate:Isopentenyl-Diphosphate (EC 2.5.1.31), encoded by gvg:HMPREF0421_20508.
- 5-diphosphomevalonate + ATP => Isopentenyldiphosphate + ADP + Phosphate + CO2 in the cytosol. Atp:(R)-5-Diphosphomevalonate Carboxy-Lyase (Adding Atp; Isopentenyl-Diphosphate-Forming) (EC 4.1.1.33), encoded by gvg:HMPREF0421_21152.

Genes: gvg:HMPREF0421_20604, gvh:HMPREF9231_0431, mtho:MOTHE_c13140, gvg:HMPREF0421_21151, gvg:HMPREF0421_21152, gvg:HMPREF0421_20508

Subsystem: Terpenoid backbone biosynthesis